One subsystem of AGORA2 Bacillus cereus VD014, a genome-scale metabolic model of Bacillus cereus VD014, version 2.01: 4 reactions and 5 genes.

1. Acetyl-CoA:cortisol O-acetyltransferase
   Acetyl-CoA + cortisol <-> CoA + Hydrocortisone acetate  (cytosol)
   Genes: WP_000476496.1

2. 3alpha,7alpha,24-trihydroxy-5beta-cholestanoyl-CoA oxidoreductase (NAD)
   25(S)-trihydroxycoprostanoyl-CoA + NAD+ <-> 3a,7a-Dihydroxy-5b-24-oxocholestanoyl-CoA + H+ + NADH  (cytosol)
   Genes: WP_000486395.1 or IIA_RS23995

3. cholesterol ester acylhydrolase
   H2O + cholesterol ester <-> R total 2 position + cholesterol + H+  (cytosol)
   Genes: IIA_RS12010

4. ergosterol:NADP+ D24(241)-oxidoreductase
   Ergosterol + NADP+ <-> Ergosta-5,7,22,24,(28)-tetraen-3beta-ol + H+ + NADPH  (cytosol)
   Genes: WP_000008030.1

Genes: WP_000476496.1, WP_000486395.1, IIA_RS23995, IIA_RS12010, WP_000008030.1

Subsystem: Steroid metabolism